AGORA2 Streptococcus pneumoniae GA13856: genome-scale metabolic model of Streptococcus pneumoniae GA13856 (version 2.01)
AGORA2 reconstructs the metabolism of human-associated microbes: drafts from KBase/ModelSEED refined with the DEMETER pipeline (Heinken et al. 2023, PMID 36658342).

The model has 1109 reactions, 952 metabolites and 634 genes. Metabolites by compartment: cytosol 805, extracellular space 147.

Subsystems (reactions, genes):
- Exchange/demand reaction: 160, 106
- Transport, extracellular: 145, 121
- Glycerophospholipid metabolism: 123, 15
- Fatty acid synthesis: 92, 3
- Nucleotide interconversion: 54, 25
- Cell wall biosynthesis: 52, 21
- Glycolysis/gluconeogenesis: 30, 29
- Folate metabolism: 23, 17
- Valine, leucine, and isoleucine metabolism: 22, 12
- Pyrimidine synthesis: 22, 15
- Ubiquinone and other terpenoid-quinone biosynthesis: 21, 1
- Methionine and cysteine metabolism: 20, 22
- Starch and sucrose metabolism: 20, 8
- Peptide metabolism: 18, 2
- Pentose phosphate pathway: 18, 17
- Arginine and proline metabolism: 14, 10
- Pyruvate metabolism: 14, 17
- Aminosugar metabolism: 14, 20
- Glycine, serine, alanine, and threonine metabolism: 12, 10
- Vitamin B12 metabolism: 11, 1
- Purine synthesis: 11, 9
- Vitamin B2 metabolism: 11, 9
- Phenylalanine metabolism: 11, 12
- NAD metabolism: 11, 9
- Galactose metabolism: 10, 15
- CoA synthesis: 9, 9
- Terpenoid backbone biosynthesis: 9, 1
- Thiamine metabolism: 9, 12
- Lysine metabolism: 8, 8
- Alanine and aspartate metabolism: 8, 10
- Tryptophan metabolism: 8, 10
- Plant polysaccharide degradation: 8, 2
- Purine catabolism: 7, 6
- Pentose and glucuronate interconversions: 7, 4
- Heme synthesis: 7, 2
- Pyrimidine catabolism: 7, 7
- Glutamate metabolism: 6, 5
- Glutathione metabolism: 5, 3
- Drug metabolism: 5, 3
- Squalene and cholesterol synthesis: 5, 5
- Fructose and mannose metabolism: 5, 6
- Vitamin B6 metabolism: 4, 5
- Nucleotide salvage pathway: 4, 4
- Reactions with no subsystem: 4, 5
- Urea cycle: 4, 2
- Tetrahydrobiopterin metabolism: 3, 2
- Cholesterol metabolism: 3, 2
- Hyaluronan metabolism: 3, 0
- Inositol phosphate metabolism: 3, 1
- Propanoate metabolism: 3, 4
- Tyrosine metabolism: 3, 4
- Butanoate metabolism: 2, 5
- Fatty acid oxidation: 2, 3
- Citric acid cycle: 2, 0
- tRNA Charging: 2, 1
- ROS detoxification: 2, 2
- Benzoate degradation: 1, 1
- Ascorbate and aldarate metabolism: 1, 1
- Biotin metabolism: 1, 3
- Lipopolysaccharide biosynthesis: 1, 1
- Miscellaneous: 1, 1
- Biosynthesis of siderophore group nonribosomal peptides: 1, 1
- Glyoxylate and dicarboxylate metabolism: 1, 1
- Oxidative phosphorylation: 1, 1
- Lipoate metabolism: 1, 1
- Others: 1, 2
- Sulfur metabolism: 1, 2
- Methane metabolism: 1, 0
- Unassigned: 1, 2